# Cardiolipin Biosynthesis CL(i-13:0/i-15:0/a-21:0/i-20:0) (SMP0057949, PW058874)

Organism: Homo sapiens
Category: Disease

## Summary
Cardiolipin (CL) is an important component of the inner mitochondrial membrane where it constitutes about 20% of the total lipid composition. It is essential for the optimal function of numerous enzymes that are involved in mitochondrial energy metabolism. (Wikipedia) Cardiolipin biosynthesis occurs mainly in the mitochondria, but there also exists an alternative synthesis route for CDP-diacylglycerol that takes place in the endoplasmic reticulum. This second route may supplement this pathway. All membrane-localized enzymes are coloured dark green in the image. First, dihydroxyacetone phosphate (or glycerone phosphate) from glycolysis is used by the cytosolic enzyme glycerol-3-phosphate dehydrogenase [NAD(+)] to synthesize sn-glycerol 3-phosphate. Second, the mitochondrial outer membrane enzyme glycerol-3-phosphate acyltransferase esterifies an acyl-group to the sn-1 position of sn-glycerol 3-phosphate to form 1-acyl-sn-glycerol 3-phosphate (lysophosphatidic acid or LPA). Third, the enzyme 1-acyl-sn-glycerol-3-phosphate acyltransferase converts LPA into phosphatidic acid (PA or 1,2-diacyl-sn-glycerol 3-phosphate) by esterifying an acyl-group to the sn-2 position of the glycerol backbone. PA is then transferred to the inner mitochondrial membrane to continue cardiolipin synthesis. Fourth, magnesium-dependent phosphatidate cytidylyltransferase catalyzes the conversion of PA into CDP-diacylglycerol. Fifth, CDP-diacylglycerol--glycerol-3-phosphate 3-phosphatidyltransferase synthesizes phosphatidylglycerophosphate (PGP). Sixth, phosphatidylglycerophosphatase and protein-tyrosine phosphatase dephosphorylates PGP to form phosphatidylglycerol (PG). Last, cardiolipin synthase catalyzes the synthesis of cardiolipin by transferring a phosphatidyl group from a second CDP-diacylglycerol to PG. It requires a divalent metal cation cofactor. Newly synthesized cardiolipins undergo remodeling, a process carried out by the enzyme tafazzin. A mutated tafazzin gene disrupts this post-synthetic remodeling and causes Barth syndrome (BTHS), an X-linked human disease (PMID: 16973164). BTHS patients seem to lack acyl specificity and consequently, many potential cardiolipin species can exist (PMID: 16226238).

## Reactions and transport
1. NADH + Dihydroxyacetone phosphate + Hydrogen Ion => NAD + Glycerol 3-phosphate; catalyst: Glycerol-3-phosphate dehydrogenase [NAD(+)], cytoplasmic (GPD1)
2. Isotridecanoyl-CoA + Glycerol 3-phosphate => Coenzyme A + LPA(i-13:0/0:0); catalyst: Glycerol-3-phosphate acyltransferase 1, mitochondrial (GPAM)
3. LPA(i-13:0/0:0) + Isopentadecanoyl-CoA => Coenzyme A + PA(i-13:0/i-15:0); catalyst: 1-acyl-sn-glycerol-3-phosphate acyltransferase epsilon (AGPAT5)
4. PA(i-13:0/i-15:0) + Cytidine triphosphate => CDP-DG(i-13:0/i-15:0) + Pyrophosphate; catalyst: Phosphatidate cytidylyltransferase 2 (CDS2); EC 2.7.7.41
5. CDP-DG(i-13:0/i-15:0) + Glycerol 3-phosphate => Cytidine monophosphate + PGP(i-13:0/i-15:0); catalyst: CDP-diacylglycerol--glycerol-3-phosphate 3-phosphatidyltransferase, mitochondrial (PGS1); EC 2.7.8.5
6. Water + PGP(i-13:0/i-15:0) => PG(i-13:0/i-15:0) + Phosphate; catalyst: Phosphatidylglycerophosphatase and protein-tyrosine phosphatase 1 (PTPMT1)
7. CDP-DG(a-21:0/i-20:0) + PG(i-13:0/i-15:0) => Cytidine monophosphate + CL(i-13:0/i-15:0/a-21:0/i-20:0); catalyst: Cardiolipin synthase (CRLS1)

## Linked pathways
Glycolysis via Dihydroxyacetone phosphate

## Proteins
Phosphatidate cytidylyltransferase 2 (CDS2, O95674); Cardiolipin synthase (CRLS1, Q9UJA2); CDP-diacylglycerol--glycerol-3-phosphate 3-phosphatidyltransferase, mitochondrial (PGS1, Q32NB8); Glycerol-3-phosphate acyltransferase 1, mitochondrial (GPAM, Q9HCL2); Glycerol-3-phosphate dehydrogenase [NAD(+)], cytoplasmic (GPD1, P21695); Phosphatidylglycerophosphatase and protein-tyrosine phosphatase 1 (PTPMT1, Q8WUK0); 1-acyl-sn-glycerol-3-phosphate acyltransferase epsilon (AGPAT5, Q9NUQ2)

## Metabolites
CDP-DG(a-21:0/i-20:0); CDP-DG(i-13:0/i-15:0); CL(i-13:0/i-15:0/a-21:0/i-20:0); Coenzyme A; Cytidine monophosphate; Cytidine triphosphate; Dihydroxyacetone phosphate; Glycerol 3-phosphate; Hydrogen Ion; Isopentadecanoyl-CoA; Isotridecanoyl-CoA; LPA(i-13:0/0:0); NAD; NADH; PA(i-13:0/i-15:0); PG(i-13:0/i-15:0); PGP(i-13:0/i-15:0); Phosphate; Pyrophosphate; Water

## References
PMID 16678169, PMID 21173190, PMID 22409430, PMID 18238778, PMID 16460752, PMID 24549054, PMID 7772607, PMID 14702039, PMID 17974005